Pathway: Teichoic acid biosynthesis - Burkholderia thailandensis USAMRU Malaysia #20
KEGG pathway bthm00552
Organism: Burkholderia thailandensis USAMRU Malaysia #20 (Prokaryotes > Bacteria > Betaproteobacteria > Burkholderia)
Derived from the reference map by orthology, which does not show that the pathway is active here.
Only part of this genome's gene assignments is listed here.
Class: Metabolism > Glycan biosynthesis and metabolism

Teichoic acids (TAs) are a class of cell surface glycopolymers found in the cell wall of Gram-positive bacteria. They are anionic polymers consisting of glycerol phosphate (GroP) or ribitol phosphate (RboP) repeat units linked by phosphodiester bonds. There are two types of teichoic acids: wall teichoic acid (WTA), which is attached to peptidoglycan by a disaccharide linkage unit, and lipoteichoic acid (LTA), which is attached to the plasma membrane by the Glc-DAG anchor. The repat units of both WTA and LTA may further be modified by glycosyl residues and/or D-alanine esters, generating structural variations.

Reactions:
di-trans,poly-cis-Undecaprenyl diphosphate => di-trans,poly-cis-Undecaprenyl phosphate. di-trans,poly-cis-Undecaprenyl diphosphate + H2O <=> di-trans,poly-cis-Undecaprenyl phosphate + Orthophosphate (R05627, EC 3.6.1.27). Catalysed by undecaprenyl-diphosphatase: uppP (BTRA_1394), BTRA_2683; undecaprenyl-diphosphatase: BTRA_5072.
